Cardiolipin Biosynthesis CL(14:0/i-14:0/i-21:0/23:0) (SMP0203285, PW204978)

Organism: Homo sapiens
Category: Metabolic

Summary:
Cardiolipin (CL) is an important component of the inner mitochondrial membrane where it constitutes about 20% of the total lipid composition. It is essential for the optimal function of numerous enzymes that are involved in mitochondrial energy metabolism (Wikipedia). Cardiolipin biosynthesis occurs mainly in the mitochondria, but there also exists an alternative synthesis route for CDP-diacylglycerol that takes place in the endoplasmic reticulum. This second route may supplement this pathway. All membrane-localized enzymes are coloured dark green in the image. First, dihydroxyacetone phosphate (or glycerone phosphate) from glycolysis is used by the cytosolic enzyme glycerol-3-phosphate dehydrogenase [NAD(+)] to synthesize sn-glycerol 3-phosphate. Second, the mitochondrial outer membrane enzyme glycerol-3-phosphate acyltransferase esterifies an acyl-group to the sn-1 position of sn-glycerol 3-phosphate to form 1-acyl-sn-glycerol 3-phosphate (lysophosphatidic acid or LPA). Third, the enzyme 1-acyl-sn-glycerol-3-phosphate acyltransferase converts LPA into phosphatidic acid (PA or 1,2-diacyl-sn-glycerol 3-phosphate) by esterifying an acyl-group to the sn-2 position of the glycerol backbone. PA is then transferred to the inner mitochondrial membrane to continue cardiolipin synthesis. Fourth, magnesium-dependent phosphatidate cytidylyltransferase catalyzes the conversion of PA into CDP-diacylglycerol. Fifth, CDP-diacylglycerol--glycerol-3-phosphate 3-phosphatidyltransferase synthesizes phosphatidylglycerophosphate (PGP). Sixth, phosphatidylglycerophosphatase and protein-tyrosine phosphatase dephosphorylates PGP to form phosphatidylglycerol (PG). Last, cardiolipin synthase catalyzes the synthesis of cardiolipin by transferring a phosphatidyl group from a second CDP-diacylglycerol to PG. It requires a divalent metal cation cofactor.

References:
PMID 16678169, PMID 21173190, PMID 22409430, PMID 18238778, PMID 24549054, PMID 7772607, PMID 14702039, PMID 17974005